One subsystem of SRR9274793.asm1 (Gibbons-Lab/2021_microbiome_course_data), a genome-scale metabolic model of an organism or community that the file does not name: 5 reactions and 4 genes.
The model file names no subsystems; reactions are grouped by the subsystem or pathway that their identifiers have in BiGG, VMH, KEGG or MetaCyc, so a group may be only a fragment of its pathway.

- H2O + Two linked disacharide pentapeptide and tripeptide murein units (uncrosslinked, middle of chain) => D-Alanine + Two linked disacharide tetrapeptide and tripeptide murein units (uncrosslinked, middle of chain) in the periplasm. Murein D,D-carboxypeptidase (murein5p3p) (periplasm) (EC 3.4.16.4), no gene assigned.
- 2 Undecaprenyl-diphospho-N-acetylmuramoyl-(N-acetylglucosamine)-L-ala-D-glu-meso-2,6-diaminopimeloyl-D-ala-D-ala [cytosol] => 2 H+ [cytosol] + Two linked disacharide pentapeptide murein units (uncrosslinked, middle of chain) [periplasm] + 2 Undecaprenyl diphosphate [cytosol]. Murein polymerizing transglycosylase, encoded by k141_177_12 or k141_177_7 or k141_58_47 or (k141_177_7 and k141_58_47).
- Two linked disacharide pentapeptide murein units (uncrosslinked, middle of chain) => D-Alanine + Two disacharide linked murein units, pentapeptide crosslinked tetrapeptide (A2pm->D-ala) (middle of chain) in the periplasm. Murein crosslinking transpeptidase 1A:(A2pm->D-ala) (periplasm), encoded by k141_177_12 or k141_219_23 or k141_58_47 or (k141_177_12 and k141_219_23).
- H2O + Two disacharide linked murein units, pentapeptide crosslinked tetrapeptide (A2pm->D-ala) (middle of chain) => D-Alanyl-D-alanine + Two disacharide linked murein units, tripeptide crosslinked tetrapeptide (A2pm->D-ala) (middle of chain) in the periplasm. Murein L,D-carboxypeptidase (murein5px4p) (periplasm) (EC 3.4.17.13), no gene assigned.
- Two linked disacharide pentapeptide murein units (uncrosslinked, middle of chain) => D-Alanyl-D-alanine + Two disacharide linked murein units, pentapeptide corsslinked tripeptide (A2pm->A2pm) (middle of chain) in the periplasm. Murein crosslinking transpeptidase 1B:(A2pm->A2pm) (periplasm), encoded by k141_58_47.

Genes: k141_177_12, k141_219_23, k141_58_47, k141_177_7

Subsystem: Murein Biosynthesis